# De Novo Triacylglycerol Biosynthesis TG(a-21:0/13:0/18:0) (SMP0103083, PW104123)

Organism: Mus musculus
Category: Metabolic

## Summary
A triglyceride (TG, triacylglycerol, TAG, or triacylglyceride) is an ester derived from glycerol and three fatty acids. Triglycerides are the main constituents of body fat in humans and other animals, as well as vegetable fat. They are also present in the blood to enable the bidirectional transference of adipose fat and blood glucose from the liver, and are a major component of human skin oils (Wikipedia). De novo biosynthesis of triglycerides is also known as the phosphatidic acid pathway, and it is mainly associated with the liver and adipose tissue. All membrane-localized enzymes are coloured dark green in the image. First, dihydroxyacetone phosphate (or glycerone phosphate) from glycolysis is used by the cytosolic enzyme glycerol-3-phosphate dehydrogenase [NAD(+)] to synthesize sn-glycerol 3-phosphate. Second, the mitochondrial outer membrane enzyme glycerol-3-phosphate acyltransferase esterifies an acyl-group to the sn-1 position of sn-glycerol 3-phosphate to form 1-acyl-sn-glycerol 3-phosphate (lysophosphatidic acid or LPA). The next three steps are localized to the endoplasmic reticulum membrane. The enzyme 1-acyl-sn-glycerol-3-phosphate acyltransferase converts LPA into phosphatidic acid (1,2-diacyl-sn-glycerol 3-phosphate) by esterifying an acyl-group to the sn-2 position of the glycerol backbone. Next, magnesium-dependent phosphatidate phosphatase catalyzes the conversion of phosphatidic acid into diacylglycerol. Last, the enzyme diacylglycerol O-acyltransferase synthesizes triacylglycerol from diacylglycerol and a fatty acyl-CoA.

## Reactions and transport
1. NADH + Dihydroxyacetone phosphate + Hydrogen Ion => NAD + Glycerol 3-phosphate; catalysed by Glycerol-3-phosphate dehydrogenase [NAD(+)], cytoplasmic (Gpd1)
2. Anteisoheneicosanoyl-CoA + Glycerol 3-phosphate => Coenzyme A + LPA(a-21:0/0:0); catalysed by Glycerol-3-phosphate acyltransferase 1, mitochondrial (Gpam)
3. Transport: LPA(a-21:0/0:0) [Mitochondrial Outer Membrane] => LPA(a-21:0/0:0) [Endoplasmic Reticulum Membrane]
4. Tridecanoyl-CoA + LPA(a-21:0/0:0) => Coenzyme A + PA(a-21:0/13:0); catalysed by 1-acyl-sn-glycerol-3-phosphate acyltransferase beta (Agpat2)
5. PA(a-21:0/13:0) + Water => DG(a-21:0/13:0/0:0) + Phosphate; catalysed by Phosphatidate phosphatase LPIN1 (Lpin1)
6. DG(a-21:0/13:0/0:0) + Stearoyl-CoA => TG(a-21:0/13:0/18:0) + Coenzyme A; catalysed by Diacylglycerol O-acyltransferase 1 (Dgat1)

## Linked pathways
Glycolysis via Dihydroxyacetone phosphate

## Proteins
Diacylglycerol O-acyltransferase 1 (Dgat1, Q9Z2A7); Glycerol-3-phosphate acyltransferase 1, mitochondrial (Gpam, Q61586); Phosphatidate phosphatase LPIN1 (Lpin1, Q91ZP3); 1-acyl-sn-glycerol-3-phosphate acyltransferase beta (Agpat2, Q8K3K7); Glycerol-3-phosphate dehydrogenase [NAD(+)], cytoplasmic (Gpd1, P13707)

## Metabolites
Anteisoheneicosanoyl-CoA; Coenzyme A; DG(a-21:0/13:0/0:0); Dihydroxyacetone phosphate; Glycerol 3-phosphate; Hydrogen Ion; LPA(a-21:0/0:0); NAD; NADH; PA(a-21:0/13:0); Phosphate; Stearoyl-CoA; TG(a-21:0/13:0/18:0); Tridecanoyl-CoA; Water